One subsystem of MYb176 (Mvgnu/glyclact), a genome-scale metabolic model of an organism or community that the file does not name: 7 reactions and 1 gene.
The model file names no subsystems; reactions are grouped by the subsystem or pathway that their identifiers have in BiGG, VMH, KEGG or MetaCyc, so a group may be only a fragment of its pathway.

reaction | equation | compartment | EC | gene rule | PMID
4 hydroxyphenylacetate 3 monooxygenase nadh | 4 Hydroxyphenylacetic acid C8H8O3 + H+ + NADH + O2 => 3-4-Dihydroxyphenylacetate + H2O + NAD+ | cytosol | 1.14.14.9 | - | -
3 4 dihydroxyphenylacetate 2 3 dioxygenase | 3-4-Dihydroxyphenylacetate + O2 => 2-Hydroxy-5-carboxymethylmuconate-Semialdehyde + H+ | cytosol | 1.13.11.15 | - | -
4 carboxy 2 hydroxymuconate 6 semialdehyde dehydrogenase | 2-Hydroxy-5-carboxymethylmuconate-Semialdehyde + H2O + NAD+ => 5-Carboxymethyl-2-hydroxymuconate + 2 H+ + NADH | cytosol | 1.1.1.312, 1.2.1.60 | - | -
5 carboxymethyl 2 hydroxymuconate delta isomerase | 5-Carboxymethyl-2-hydroxymuconate => 5-Carboxy-2-oxohept-3-enedioate | cytosol | 5.3.3.10 | - | -
5 carboxy 2 oxohept 3 enedioate decarboxylation | 5-Carboxy-2-oxohept-3-enedioate + H+ => 2-Hydroxyhepta-2-4-dienedioate + CO2 | cytosol | - | - | -
4 hydroxyphenylacetate 3 monooxygenase nadh | 4-Hydroxyphenylacetate + H+ + NADH + O2 => 3-4-Dihydroxyphenylacetate + H2O + NAD+ | cytosol | 1.14.14.9 | GAPJFNCP_00365 | -
3 4 dihydroxyphenylacetate 2 3 dioxygenase | 3-4-Dihydroxyphenylacetate + O2 => 2-Hydroxy-5-carboxymethylmuconate-Semialdehyde + H+ | cytosol | 1.13.11.15 | - | -

Subsystem: 4 hydroxyphenylacetate catabolism